MetaCyc:pyridoxal 5'-phosphate salvage I in Arabidopsis thaliana
Subsystem of Model Exported from COBRA Toolbox (emilpaulitz/PCM), a genome-scale metabolic model of Arabidopsis thaliana. It holds 6 reactions and 2 genes.

- NADP+ + Pyridoxine <=> NADPH + H+, proton + Pyridoxal in the chloroplast. pyridoxine:NADP+ 4-oxidoreductase (EC 1.1.1.65), encoded by PLR1 [At5g53580]. Imported from aragem model, gpr from Uniprot
- H2O, water + O2, oxygen + H+, proton + Pyridoxamine phosphate => Ammonia + Hydrogen peroxide + Pyridoxal phosphate in the chloroplast. pyridoxamine-5'-phosphate:oxygen oxidoreductase (deaminating) (EC 1.4.3.5), encoded by PPOX [At5g49970]. Imported from aragem model, gpr from Uniprot
- Adenosine 5-triphosphate + H+, proton + Pyridoxal => Adenosine 5-diphosphate + Pyridoxal phosphate in the chloroplast. ATP:pyridoxal 5'-phosphotransferase (EC 2.7.1.35), no gene assigned. Imported from aragem model, gpr from Uniprot
- Adenosine 5-triphosphate + H+, proton + Pyridoxine => Adenosine 5-diphosphate + Pyridoxine phosphate in the chloroplast. ATP:pyridoxine 5'-phosphotransferase (EC 2.7.1.35), no gene assigned. Imported from aragem model, gpr from Uniprot
- O2, oxygen + Pyridoxine phosphate => Hydrogen peroxide + Pyridoxal phosphate in the chloroplast. pyridoxine 5'-phosphate:oxygen oxidoreductase (EC 1.4.3.5), encoded by PPOX [At5g49970]. Imported from aragem model, gpr from Uniprot
- Adenosine 5-triphosphate + H+, proton + Pyridoxamine => Adenosine 5-diphosphate + Pyridoxamine phosphate in the chloroplast. ATP:pyridoxal 5'-phosphotransferase (EC 2.7.1.35), no gene assigned. Imported from aragem model, gpr from Uniprot

Genes: PPOX, PLR1